Lysine biosynthesis in Rhodospirillum photometricum DSM 122
Subsystem of Path2Models BMID000000140490, a genome-scale metabolic model of Rhodospirillum photometricum DSM 122. It holds 16 reactions and 14 genes.
The model assigns no subsystems; reactions are grouped by the KEGG pathway of their KEGG reaction, so a group may be only a fragment of its pathway. Arrows are two-way because the pipeline did not curate directions.

reaction | equation | compartment | EC | gene rule | PMID
MNXR861_i: ATP:L-aspartate 4-phosphotransferase | ATP + L-aspartate(1-) <=> 4-phosphonato-L-aspartic acid(2-) + ADP | intracellular | 2.7.2.4 | RSPPHO_00219 | -
MNXR832_i: L-Aspartate-4-semialdehyde:NADP+ oxidoreductase (phosphorylating) | H(+) + 4-phosphonato-L-aspartic acid(2-) + NADPH <=> L-aspartate 4-semialdehyde + NADP(+) + phosphate | intracellular | 1.2.1.11 | RSPPHO_02717 | -
MNXR3044_i: L-Homoserine:NAD+ oxidoreductase | H(+) + NADH(2-) + L-aspartate 4-semialdehyde <=> L-homoserine zwitterion + NAD(+) | intracellular | 1.1.1.3 | RSPPHO_01286 | -
MNXR3045_i: L-homoserine:NADP+ oxidoreductase | H(+) + L-aspartate 4-semialdehyde + NADPH <=> L-homoserine zwitterion + NADP(+) | intracellular | 1.1.1.3 | RSPPHO_01286 | -
MNXR1556_i: 2,3,4,5-Tetrahydrodipicolinate:NADP+ oxidoreductase | H(+) + NADPH + (S)-2,3-dihydrodipicolinate <=> (S)-2,3,4,5-tetrahydrodipicolinate(2-) + NADP(+) | intracellular | 1.3.1.26 | RSPPHO_02376 | -
MNXR15595_i: 2,3,4,5-Tetrahydrodipicolinate:NAD+ oxidoreductase | H(+) + NADH(2-) + (S)-2,3-dihydrodipicolinate <=> (S)-2,3,4,5-tetrahydrodipicolinate(2-) + NAD(+) | intracellular | 1.3.1.26 | RSPPHO_02376 | -
MNXR5036_i: Succinyl-CoA:2,3,4,5-tetrahydropyridine-2,6-dicarboxylate N-succinyltransferase | H2O + (S)-2,3,4,5-tetrahydrodipicolinate(2-) + succinyl-CoA(5-) <=> CoA + L-2-succinylamino-6-oxoheptanedioate(3-) | intracellular | 2.3.1.117 | RSPPHO_00847 | -
MNXR32377_i: N-Succinyl-L-2,6-diaminoheptanedioate:2-oxoglutarate amino-transferase | L-2-succinylamino-6-oxoheptanedioate(3-) + L-glutamate <=> N-(3-carboxylatopropionyl)-LL-2,6-diaminopimelate(2-) + 2-oxoglutarate | intracellular | 2.6.1.17 | RSPPHO_03099 | -
MNXR2925_i: acetyl-CoA:2-oxoglutarate C-acetyltransferase (thioester-hydrolysing, carboxymethyl forming) | H2O + 2-oxoglutarate + acetyl-CoA(4-) <=> H(+) + (2R)-homocitrate + CoA | intracellular | 2.3.3.14, 4.1.3.21 | RSPPHO_01122 | -
MNXR3441_i: 2-Hydroxybutane-1,2,4-tricarboxylate hydro-lyase | H2O + but-1-ene-1,2,4-tricarboxylate <=> (2R)-homocitrate | intracellular | 4.2.1.114, 4.2.1.36, 4.2.1.79 | RSPPHO_02503 | -
MNXR4792_i: N-Succinyl-LL-2,6-diaminoheptanedioate amidohydrolase | succinate(2-) + (2S,6S)-2,6-diaminopimelic acid dizwitterion <=> N-(3-carboxylatopropionyl)-LL-2,6-diaminopimelate(2-) + H2O | intracellular | 3.5.1.18 | RSPPHO_00845 | -
MNXR61396_i: L-aspartate-4-semialdehyde hydro-lyase [adding pyruvate and cyclizing; (2S,4S)-4-hydroxy-2,3,4,5-tetrahydrodipicolinate-forming] | pyruvate + L-aspartate 4-semialdehyde <=> H(+) + H2O + (4S)-4-hydroxy-2,3,4,5-tetrahydro-(2S)-dipicolinate | intracellular | 4.3.3.-, 4.3.3.7 | RSPPHO_00734 | -
MNXR5251_i: UDP-N-acetylmuramoyl-L-alanyl-D-glutamyl-meso-2,6-diaminoheptanedioate:D-alanyl-D-alanine ligase(ADP-forming) | H(+) + UDP-N-acetylmuramoyl-L-alanyl-D-glutamyl-6-carboxy-L-lysyl-D-alanyl-D-alanine + ADP + phosphate <=> UDP-N-acetylmuramoyl-L-alanyl-D-gamma-glutamyl-meso-2,6-diaminoheptanedioate(4-) + ATP + D-alanyl-D-alanine | intracellular | 6.3.2.10, 6.3.2.15 | RSPPHO_02664 | -
MNXR5186_i: UDP-N-acetylmuramoyl-L-alanyl-D-glutamate:(L)-meso-2,6-diaminoheptanedioate gamma-ligase (ADP-forming) | H(+) + UDP-N-acetylmuramoyl-L-alanyl-D-gamma-glutamyl-meso-2,6-diaminoheptanedioate(4-) + ADP + phosphate <=> ATP + meso-2,6-diaminopimelic acid dizwitterion + UDP-N-acetylmuramoyl-L-alanyl-D-glutamate(4-) | intracellular | 6.3.2.13 | RSPPHO_02666 | -
MNXR1432_i: LL-2,6-Diaminoheptanedioate 2-epimerase | (2S,6S)-2,6-diaminopimelic acid dizwitterion <=> meso-2,6-diaminopimelic acid dizwitterion | intracellular | 5.1.1.7 | RSPPHO_01728 | -
MNXR1430_i: meso-2,6-diaminoheptanedioate carboxy-lyase (L-lysine-forming) | H(+) + meso-2,6-diaminopimelic acid dizwitterion <=> CO(2) + L-lysinium(1+) | intracellular | 4.1.1.20 | RSPPHO_01503 | -

Genes: RSPPHO_00219, RSPPHO_02717, RSPPHO_01286, RSPPHO_02664, RSPPHO_00734, RSPPHO_02376, RSPPHO_00847, RSPPHO_03099, RSPPHO_00845, RSPPHO_01728, RSPPHO_01503, RSPPHO_01122, RSPPHO_02666, RSPPHO_02503